Pathway: Metabolic pathways - Methanosarcina sp. MTP4 (part 2 of 5)
KEGG pathway metm01100
Organism: Methanosarcina sp. MTP4 (Prokaryotes > Archaea > Methanobacteriota > Methanosarcina)
Genes are placed on KEGG's reference pathway by orthology. The organism may not use every step.

Methanofuran biosynthesis (module M00935, complete in this genome)
(5) Tyramine <=> gamma-Glutamyltyramine. ATP + Tyramine + L-Glutamate <=> ADP + Orthophosphate + gamma-Glutamyltyramine (R10902, EC 6.3.4.24). Catalysed by tyramine---L-glutamate ligase: MSMTP_0947.
(6) [5-(Aminomethyl)furan-3-yl]methyl diphosphate + gamma-Glutamyltyramine <=> (4-{4-[2-(gamma-L-Glutamylamino)ethyl]phenoxymethyl}furan-2-yl)methanamine. [5-(Aminomethyl)furan-3-yl]methyl diphosphate + gamma-Glutamyltyramine <=> (4-{4-[2-(gamma-L-Glutamylamino)ethyl]phenoxymethyl}furan-2-yl)methanamine + Diphosphate (R11040, EC 2.5.1.131). Catalysed by (4-(4-[2-(gamma-L-glutamylamino)ethyl]phenoxymethyl)furan-2-yl)methanamine synthase: MSMTP_0946.

Ornithine biosynthesis, glutamate => ornithine (module M00028, complete in this genome)
(1) L-Glutamate <=> N-Acetyl-L-glutamate. Acetyl-CoA + L-Glutamate <=> CoA + N-Acetyl-L-glutamate (R00259, EC 2.3.1.1). Catalysed by amino-acid N-acetyltransferase: MSMTP_0298, MSMTP_3052; glutamate N-acetyltransferase / amino-acid N-acetyltransferase: MSMTP_2387.
(2) N-Acetyl-L-glutamate <=> N-Acetyl-L-glutamate 5-phosphate. ATP + N-Acetyl-L-glutamate <=> ADP + N-Acetyl-L-glutamate 5-phosphate (R02649, EC 2.7.2.8). Catalysed by acetylglutamate kinase: MSMTP_0125.
(3) N-Acetyl-L-glutamate 5-phosphate <=> N-Acetyl-L-glutamate 5-semialdehyde. N-Acetyl-L-glutamate 5-semialdehyde + Orthophosphate + NADP+ <=> N-Acetyl-L-glutamate 5-phosphate + NADPH + H+ (R03443, EC 1.2.1.38). Catalysed by N-acetyl-gamma-glutamyl-phosphate reductase: MSMTP_2389.
(4) N-Acetyl-L-glutamate 5-semialdehyde <=> N-Acetylornithine. N-Acetylornithine + 2-Oxoglutarate <=> N-Acetyl-L-glutamate 5-semialdehyde + L-Glutamate (R02283, EC 2.6.1.11). Catalysed by acetylornithine/N-succinyldiaminopimelate aminotransferase: MSMTP_3151.
(5) N-Acetylornithine <=> L-Ornithine. N-Acetylornithine + L-Glutamate <=> L-Ornithine + N-Acetyl-L-glutamate (R02282, EC 2.3.1.35). Catalysed by glutamate N-acetyltransferase / amino-acid N-acetyltransferase: MSMTP_2387.

Pyrimidine ribonucleotide biosynthesis, UMP => UDP/UTP,CDP/CTP (module M00052, complete in this genome)
(1) UMP <=> UDP. ATP + UMP <=> ADP + UDP (R00158, EC 2.7.4.22). Catalysed by uridylate kinase: MSMTP_2956.
(2) UDP <=> UTP. ATP + UDP <=> ADP + UTP (R00156, EC 2.7.4.6). Catalysed by nucleoside-diphosphate kinase: MSMTP_0995.
(3) UTP <=> CTP. ATP + UTP + Ammonia <=> ADP + Orthophosphate + CTP (R00571, EC 6.3.4.2). Catalysed by CTP synthase: MSMTP_1181. Alternatively: ATP + UTP + L-Glutamine + H2O <=> ADP + Orthophosphate + CTP + L-Glutamate (R00573, EC 6.3.4.2). Catalysed by CTP synthase: MSMTP_1181.
(4) CTP <=> CDP. ATP + CDP <=> ADP + CTP (R00570, EC 2.7.4.6). Catalysed by nucleoside-diphosphate kinase: MSMTP_0995.

Citrate cycle, first carbon oxidation, oxaloacetate => 2-oxoglutarate (module M00010, complete in this genome)
(1) Oxaloacetate + Acetyl-CoA <=> Citrate. Citrate + CoA <=> Acetyl-CoA + H2O + Oxaloacetate (R00351, EC 2.3.3.1, 2.3.3.3). Catalysed by citrate synthase: MSMTP_3036, MSMTP_3038; citrate (Re)-synthase: MSMTP_0335.
(2) Citrate <=> Isocitrate. Citrate <=> cis-Aconitate + H2O (R01325, EC 4.2.1.3). Catalysed by aconitate hydratase: MSMTP_3037. Then: Isocitrate <=> cis-Aconitate + H2O (R01900, EC 4.2.1.3). Catalysed by aconitate hydratase: MSMTP_3037. Alternatively: Citrate <=> Isocitrate (R01324, EC 4.2.1.3). Catalysed by aconitate hydratase: MSMTP_3037.
(3) Isocitrate <=> 2-Oxoglutarate. Isocitrate + NAD+ <=> 2-Oxoglutarate + CO2 + NADH + H+ (R00709, EC 1.1.1.41). Catalysed by isocitrate dehydrogenase (NAD+): MSMTP_0334.

Molybdenum cofactor biosynthesis, GTP => molybdenum cofactor (module M00880, complete in this genome)
(1) GTP <=> (8S)-3',8-Cyclo-7,8-dihydroguanosine 5'-triphosphate. GTP + S-Adenosyl-L-methionine + Reduced acceptor <=> (8S)-3',8-Cyclo-7,8-dihydroguanosine 5'-triphosphate + 5'-Deoxyadenosine + L-Methionine + Acceptor (R09394, EC 4.1.99.22). Catalysed by GTP 3',8-cyclase: MSMTP_3162.
(2) (8S)-3',8-Cyclo-7,8-dihydroguanosine 5'-triphosphate <=> Precursor Z. (8S)-3',8-Cyclo-7,8-dihydroguanosine 5'-triphosphate + H2O <=> Precursor Z + Diphosphate (R11372, EC 4.6.1.17). Catalysed by cyclic pyranopterin monophosphate synthase: MSMTP_0872.
(3) Precursor Z <=> Molybdopterin. Precursor Z + 2 Thiocarboxy-[sulfur-carrier protein] <=> Molybdopterin + 2 Sulfur-carrier protein (R09395, EC 2.8.1.12). Catalysed by molybdopterin synthase catalytic subunit: MSMTP_1370.
(4) Molybdopterin <=> Adenylated molybdopterin. ATP + Molybdopterin <=> Diphosphate + Adenylated molybdopterin (R09726, EC 2.7.7.75). Catalysed by molybdopterin adenylyltransferase: MSMTP_3094.
(5) Adenylated molybdopterin <=> Molybdoenzyme molybdenum cofactor. Adenylated molybdopterin + Molybdate <=> Molybdoenzyme molybdenum cofactor + AMP + H2O (R09735, EC 2.10.1.1). Catalysed by molybdopterin molybdotransferase: MSMTP_0287, MSMTP_0523.

Thiamine biosynthesis, archaea, AIR (+ NAD+) => TMP/TPP (module M00896, complete in this genome)
(1) Glycine + NAD+ <=> ADP-5-ethyl-4-methylthiazole-2-carboxylate. NAD+ + Glycine + Hydrogen sulfide <=> Nicotinamide + ADP-5-ethyl-4-methylthiazole-2-carboxylate + 3 H2O (R12026, EC 2.4.2.59). Catalysed by sulfide-dependent adenosine diphosphate thiazole synthase: MSMTP_1119.
(2) ADP-5-ethyl-4-methylthiazole-2-carboxylate <=> 2-(2-Carboxy-4-methylthiazol-5-yl)ethyl phosphate. Reaction R10711. No gene is listed for this step.
(3) New starting compound: Aminoimidazole ribotide <=> 4-Amino-2-methyl-5-(phosphooxymethyl)pyrimidine. Aminoimidazole ribotide + S-Adenosyl-L-methionine <=> 4-Amino-2-methyl-5-(phosphooxymethyl)pyrimidine + 5'-Deoxyadenosine + L-Methionine + Formate + CO (R03472, EC 4.1.99.17). Catalysed by phosphomethylpyrimidine synthase: MSMTP_0308, MSMTP_1134.
(4) 4-Amino-2-methyl-5-(phosphooxymethyl)pyrimidine <=> 4-Amino-5-hydroxymethyl-2-methylpyrimidine diphosphate. ATP + 4-Amino-2-methyl-5-(phosphooxymethyl)pyrimidine <=> ADP + 4-Amino-5-hydroxymethyl-2-methylpyrimidine diphosphate (R04509, EC 2.7.4.7). Catalysed by hydroxymethylpyrimidine kinase / phosphomethylpyrimidine kinase / thiamine-phosphate diphosphorylase: MSMTP_2342.
(5) 4-Amino-5-hydroxymethyl-2-methylpyrimidine diphosphate + 2-(2-Carboxy-4-methylthiazol-5-yl)ethyl phosphate <=> Thiamin monophosphate. 4-Amino-5-hydroxymethyl-2-methylpyrimidine diphosphate + 2-(2-Carboxy-4-methylthiazol-5-yl)ethyl phosphate <=> Thiamin monophosphate + Diphosphate + CO2 (R10712, EC 2.5.1.3). Catalysed by thiamine-phosphate pyrophosphorylase: MSMTP_0612; hydroxymethylpyrimidine kinase / phosphomethylpyrimidine kinase / thiamine-phosphate diphosphorylase: MSMTP_2342.
(6) Thiamin monophosphate <=> Thiamin diphosphate. ATP + Thiamin monophosphate <=> ADP + Thiamin diphosphate (R00617, EC 2.7.4.16). Catalysed by thiamine-monophosphate kinase: MSMTP_3192.

Adenine ribonucleotide biosynthesis, IMP => ADP,ATP (module M00049, complete in this genome)
(1) IMP <=> N6-(1,2-Dicarboxyethyl)-AMP. GTP + IMP + L-Aspartate <=> GDP + Orthophosphate + N6-(1,2-Dicarboxyethyl)-AMP (R01135, EC 6.3.4.4). Catalysed by adenylosuccinate synthase: MSMTP_0548.
(2) N6-(1,2-Dicarboxyethyl)-AMP <=> AMP. N6-(1,2-Dicarboxyethyl)-AMP <=> Fumarate + AMP (R01083, EC 4.3.2.2). Catalysed by adenylosuccinate lyase: MSMTP_0423.
(3) AMP <=> ADP. ATP + AMP <=> 2 ADP (R00127, EC 2.7.4.3). Catalysed by adenylate kinase: MSMTP_2457; adenylate kinase: MSMTP_0749.
(4) ADP <=> ATP. ATP + NDP <=> ADP + Nucleoside triphosphate (R00331, EC 2.7.4.6). Catalysed by nucleoside-diphosphate kinase: MSMTP_0995.

Isoleucine biosynthesis, pyruvate => 2-oxobutanoate (module M00535, complete in this genome)
(1) Pyruvate <=> (R)-2-Methylmalate. Acetyl-CoA + Pyruvate + H2O <=> (R)-2-Methylmalate + CoA (R07399, EC 2.3.3.21). Catalysed by (R)-citramalate synthase: MSMTP_0706.
(2) (R)-2-Methylmalate <=> 2-Methylmaleate. (R)-2-Methylmalate <=> 2-Methylmaleate + H2O (R03896, EC 4.2.1.35). Catalysed by 3-isopropylmalate/(R)-2-methylmalate dehydratase large subunit: MSMTP_1118, MSMTP_2185; 3-isopropylmalate/(R)-2-methylmalate dehydratase small subunit: MSMTP_1117, MSMTP_3084.
(3) 2-Methylmaleate <=> D-erythro-3-Methylmalate. 2-Methylmaleate + H2O <=> D-erythro-3-Methylmalate (R03898, EC 4.2.1.35). Catalysed by 3-isopropylmalate/(R)-2-methylmalate dehydratase large subunit: MSMTP_1118, MSMTP_2185; 3-isopropylmalate/(R)-2-methylmalate dehydratase small subunit: MSMTP_1117, MSMTP_3084.
(4) D-erythro-3-Methylmalate <=> 2-Oxobutanoate. 2-Oxobutanoate + CO2 + NADH + H+ <=> D-erythro-3-Methylmalate + NAD+ (R00994, EC 1.1.1.85). Catalysed by 3-isopropylmalate dehydrogenase: MSMTP_3085.

Leucine biosynthesis, 2-oxoisovalerate => 2-oxoisocaproate (module M00432, complete in this genome)
(1) 3-Methyl-2-oxobutanoic acid + Acetyl-CoA <=> alpha-Isopropylmalate. alpha-Isopropylmalate + CoA <=> Acetyl-CoA + 3-Methyl-2-oxobutanoic acid + H2O (R01213, EC 2.3.3.13). Catalysed by 2-isopropylmalate synthase: MSMTP_0037.
(2) alpha-Isopropylmalate => (2R,3S)-3-Isopropylmalate. alpha-Isopropylmalate <=> 2-Isopropylmaleate + H2O (R03968, EC 4.2.1.33). Catalysed by 3-isopropylmalate/(R)-2-methylmalate dehydratase large subunit: MSMTP_1118, MSMTP_2185; 3-isopropylmalate/(R)-2-methylmalate dehydratase small subunit: MSMTP_1117, MSMTP_3084. Then: (2R,3S)-3-Isopropylmalate <=> 2-Isopropylmaleate + H2O (R04001, EC 4.2.1.33). Catalysed by 3-isopropylmalate/(R)-2-methylmalate dehydratase large subunit: MSMTP_1118, MSMTP_2185; 3-isopropylmalate/(R)-2-methylmalate dehydratase small subunit: MSMTP_1117, MSMTP_3084.
(3) (2R,3S)-3-Isopropylmalate <=> 4-Methyl-2-oxopentanoate. (2R,3S)-3-Isopropylmalate + NAD+ <=> (2S)-2-Isopropyl-3-oxosuccinate + NADH + H+ (R04426, EC 1.1.1.85). Catalysed by 3-isopropylmalate dehydrogenase: MSMTP_3085. Then: 4-Methyl-2-oxopentanoate + CO2 <=> (2S)-2-Isopropyl-3-oxosuccinate (R01652). Non-enzymatic.

dTDP-L-Rha biosynthesis, Glc-1P => dTDP-L-Rha (module M00793, complete in this genome)
(1) D-Glucose 1-phosphate <=> dTDP-glucose. dTTP + D-Glucose 1-phosphate <=> Diphosphate + dTDP-glucose (R02328, EC 2.7.7.24). Catalysed by glucose-1-phosphate thymidylyltransferase: MSMTP_0151, MSMTP_2238; UDP-N-acetylglucosamine diphosphorylase / glucose-1-phosphate thymidylyltransferase / UDP-N-acetylgalactosamine diphosphorylase / glucosamine-1-phosphate N-acetyltransferase / galactosamine-1-phosphate N-acetyltransferase: MSMTP_2241.
(2) dTDP-glucose <=> dTDP-4-oxo-6-deoxy-D-glucose. dTDP-glucose <=> dTDP-4-oxo-6-deoxy-D-glucose + H2O (R06513, EC 4.2.1.46). Catalysed by dTDP-glucose 4,6-dehydratase: MSMTP_0149.
(3) dTDP-4-oxo-6-deoxy-D-glucose <=> dTDP-4-dehydro-beta-L-rhamnose (R06514, EC 5.1.3.13). Catalysed by dTDP-4-dehydrorhamnose 3,5-epimerase: MSMTP_0148.
(4) dTDP-4-dehydro-beta-L-rhamnose <=> dTDP-L-rhamnose. dTDP-L-rhamnose + NADP+ <=> dTDP-4-dehydro-beta-L-rhamnose + NADPH + H+ (R02777, EC 1.1.1.133). Catalysed by dTDP-4-dehydrorhamnose reductase: MSMTP_0150.

Coenzyme F430 biosynthesis, sirohydrochlorin => coenzyme F430 (module M00836, complete in this genome)
(1) Sirohydrochlorin <=> Nickel-sirohydrochlorin. Sirohydrochlorin + Nickel(2+) <=> Nickel-sirohydrochlorin + 2 H+ (R11626, EC 4.99.1.11). Catalysed by sirohydrochlorin cobalto/nickelchelatase: MSMTP_0889, MSMTP_0890.
(2) Nickel-sirohydrochlorin <=> Nickel-sirohydrochlorin a,c-diamide. Nickel-sirohydrochlorin + 2 ATP + 2 L-Glutamine + 2 H2O <=> Nickel-sirohydrochlorin a,c-diamide + 2 ADP + 2 L-Glutamate + 2 Orthophosphate (R11627, EC 6.3.5.12). Catalysed by Ni-sirohydrochlorin a,c-diamide synthase: MSMTP_0885.
(3) Nickel-sirohydrochlorin a,c-diamide <=> 15,17(3)-Seco-F430-17(3)-acid. ATP + Nickel-sirohydrochlorin a,c-diamide + 3 Reduced acceptor + H2O <=> ADP + Orthophosphate + 15,17(3)-Seco-F430-17(3)-acid + 3 Acceptor (R11628, EC 6.3.3.7). Catalysed by Ni-sirohydrochlorin a,c-diamide reductive cyclase subunit CfbC: MSMTP_0886; Ni-sirohydrochlorin a,c-diamide reductive cyclase subunit CfbD: MSMTP_0887.
(4) 15,17(3)-Seco-F430-17(3)-acid <=> Coenzyme F430. 15,17(3)-Seco-F430-17(3)-acid + ATP <=> Coenzyme F430 + ADP + Orthophosphate (R11629, EC 6.4.1.9). Catalysed by coenzyme F430 synthetase: MSMTP_0888.

UDP-GlcNAc biosynthesis, prokaryotes, Fru-6P => UDP-GlcNAc (module M00909, complete in this genome)
(1) D-Fructose 6-phosphate <=> D-Glucosamine 6-phosphate. L-Glutamine + D-Fructose 6-phosphate <=> L-Glutamate + D-Glucosamine 6-phosphate (R00768, EC 2.6.1.16). Catalysed by glutamine---fructose-6-phosphate transaminase (isomerizing): MSMTP_2239.
(2) D-Glucosamine 6-phosphate <=> alpha-D-Glucosamine 1-phosphate. alpha-D-Glucosamine 1-phosphate <=> D-Glucosamine 6-phosphate (R02060, EC 5.4.2.10). Catalysed by phosphoglucosamine mutase: MSMTP_2240.
(3) alpha-D-Glucosamine 1-phosphate <=> N-Acetyl-alpha-D-glucosamine 1-phosphate. Acetyl-CoA + alpha-D-Glucosamine 1-phosphate <=> CoA + N-Acetyl-alpha-D-glucosamine 1-phosphate (R05332, EC 2.3.1.157). Catalysed by UDP-N-acetylglucosamine diphosphorylase / glucose-1-phosphate thymidylyltransferase / UDP-N-acetylgalactosamine diphosphorylase / glucosamine-1-phosphate N-acetyltransferase / galactosamine-1-phosphate N-acetyltransferase: MSMTP_2241.
(4) N-Acetyl-alpha-D-glucosamine 1-phosphate <=> UDP-N-acetyl-alpha-D-glucosamine. UTP + N-Acetyl-alpha-D-glucosamine 1-phosphate <=> Diphosphate + UDP-N-acetyl-alpha-D-glucosamine (R00416, EC 2.7.7.23). Catalysed by UDP-N-acetylglucosamine diphosphorylase / glucose-1-phosphate thymidylyltransferase / UDP-N-acetylgalactosamine diphosphorylase / glucosamine-1-phosphate N-acetyltransferase / galactosamine-1-phosphate N-acetyltransferase: MSMTP_2241.

Thiamine salvage pathway, HMP/HET => TMP (module M00899, complete in this genome)
(1) 5-(2-Hydroxyethyl)-4-methylthiazole <=> 4-Methyl-5-(2-phosphooxyethyl)thiazole. ATP + 5-(2-Hydroxyethyl)-4-methylthiazole <=> ADP + 4-Methyl-5-(2-phosphooxyethyl)thiazole (R04448, EC 2.7.1.50). Catalysed by hydroxyethylthiazole kinase: MSMTP_0613.
(2) New starting compound: 4-Amino-5-hydroxymethyl-2-methylpyrimidine <=> 4-Amino-2-methyl-5-(phosphooxymethyl)pyrimidine. ATP + 4-Amino-5-hydroxymethyl-2-methylpyrimidine <=> ADP + 4-Amino-2-methyl-5-(phosphooxymethyl)pyrimidine (R03471, EC 2.7.1.49). Catalysed by hydroxymethylpyrimidine kinase / phosphomethylpyrimidine kinase / thiamine-phosphate diphosphorylase: MSMTP_2342.
(3) 4-Amino-2-methyl-5-(phosphooxymethyl)pyrimidine <=> 4-Amino-5-hydroxymethyl-2-methylpyrimidine diphosphate. Reaction R04509 (MSMTP_2342), as in step 4 of module M00896.
(4) 4-Amino-5-hydroxymethyl-2-methylpyrimidine diphosphate + 4-Methyl-5-(2-phosphooxyethyl)thiazole <=> Thiamin monophosphate. 4-Amino-5-hydroxymethyl-2-methylpyrimidine diphosphate + 4-Methyl-5-(2-phosphooxyethyl)thiazole <=> Diphosphate + Thiamin monophosphate (R03223, EC 2.5.1.3). Catalysed by thiamine-phosphate pyrophosphorylase: MSMTP_0612; hydroxymethylpyrimidine kinase / phosphomethylpyrimidine kinase / thiamine-phosphate diphosphorylase: MSMTP_2342.

C10-C20 isoprenoid biosynthesis, bacteria (module M00364, complete in this genome)
(1) Dimethylallyl diphosphate + Isopentenyl diphosphate <=> Geranyl diphosphate. Dimethylallyl diphosphate + Isopentenyl diphosphate <=> Diphosphate + Geranyl diphosphate (R01658, EC 2.5.1.1). Catalysed by geranylgeranyl diphosphate synthase, type I: MSMTP_2863.
(2) Geranyl diphosphate + Isopentenyl diphosphate <=> trans,trans-Farnesyl diphosphate. Geranyl diphosphate + Isopentenyl diphosphate <=> Diphosphate + trans,trans-Farnesyl diphosphate (R02003, EC 2.5.1.10). Catalysed by geranylgeranyl diphosphate synthase, type I: MSMTP_2863.
(3) trans,trans-Farnesyl diphosphate + Isopentenyl diphosphate <=> Geranylgeranyl diphosphate. trans,trans-Farnesyl diphosphate + Isopentenyl diphosphate <=> Diphosphate + Geranylgeranyl diphosphate (R02061, EC 2.5.1.29). Catalysed by geranylgeranyl diphosphate synthase, type I: MSMTP_2863.

Proline biosynthesis, glutamate => proline (module M00015, complete in this genome)
(1) L-Glutamate <=> L-Glutamyl 5-phosphate. ATP + L-Glutamate <=> ADP + L-Glutamyl 5-phosphate (R00239, EC 2.7.2.11). Catalysed by glutamate 5-kinase: MSMTP_0534.
(2) L-Glutamyl 5-phosphate <=> L-Glutamate 5-semialdehyde. L-Glutamate 5-semialdehyde + Orthophosphate + NADP+ <=> L-Glutamyl 5-phosphate + NADPH + H+ (R03313, EC 1.2.1.41). Catalysed by glutamate-5-semialdehyde dehydrogenase: MSMTP_0533.
(3) L-Glutamate 5-semialdehyde <=> (S)-1-Pyrroline-5-carboxylate. L-Glutamate 5-semialdehyde <=> (S)-1-Pyrroline-5-carboxylate + H2O (R03314). Non-enzymatic.
(4) (S)-1-Pyrroline-5-carboxylate <=> L-Proline. L-Proline + NADP+ <=> (S)-1-Pyrroline-5-carboxylate + NADPH + H+ (R01251, EC 1.5.1.2). Catalysed by pyrroline-5-carboxylate reductase: MSMTP_0535.

Acetyl-CoA pathway, CO2 => acetyl-CoA (module M00422, complete in this genome)
(1) CO2 <=> CO. CO + H2O + 2 Oxidized ferredoxin <=> CO2 + 2 Reduced ferredoxin + 2 H+ (R07157, EC 1.2.7.4). Catalysed by anaerobic carbon-monoxide dehydrogenase, CODH/ACS complex subunit alpha: MSMTP_0687, MSMTP_0695, MSMTP_1309; anaerobic carbon-monoxide dehydrogenase, CODH/ACS complex subunit epsilon: MSMTP_0686, MSMTP_0694, MSMTP_1310; anaerobic carbon-monoxide dehydrogenase iron sulfur subunit: MSMTP_1178; anaerobic carbon-monoxide dehydrogenase catalytic subunit: MSMTP_0809, MSMTP_1179.
(2) CO <=> Acetyl-CoA. Reaction R09096 (MSMTP_0685, MSMTP_0693, MSMTP_0683, MSMTP_0691, MSMTP_0682, MSMTP_0690), as in step 3 of module M00357. Alternatively: Acetyl-CoA + Tetrahydrosarcinapterin <=> CoA + 5-Methyl-H4SPT + CO (R10219). Catalysed by acetyl-CoA decarbonylase/synthase, CODH/ACS complex subunit beta: MSMTP_0685, MSMTP_0693; acetyl-CoA decarbonylase/synthase, CODH/ACS complex subunit delta: MSMTP_0683, MSMTP_0691; acetyl-CoA decarbonylase/synthase, CODH/ACS complex subunit gamma: MSMTP_0682, MSMTP_0690.

Pentose phosphate pathway, archaea, fructose-6P => ribose-5P (module M00580, complete in this genome)
(1) D-Fructose 6-phosphate <=> D-arabino-Hex-3-ulose 6-phosphate. D-arabino-Hex-3-ulose 6-phosphate <=> D-Fructose 6-phosphate (R05339, EC 5.3.1.27). Catalysed by 6-phospho-3-hexuloisomerase: MSMTP_2178; 3-hexulose-6-phosphate synthase / 6-phospho-3-hexuloisomerase: MSMTP_0201.
(2) D-arabino-Hex-3-ulose 6-phosphate <=> D-Ribulose 5-phosphate. D-Ribulose 5-phosphate + Formaldehyde <=> D-arabino-Hex-3-ulose 6-phosphate (R05338, EC 4.1.2.43). Catalysed by bifunctional enzyme Fae/Hps: MSMTP_0040; 3-hexulose-6-phosphate synthase / 6-phospho-3-hexuloisomerase: MSMTP_0201.
(3) D-Ribulose 5-phosphate <=> D-Ribose 5-phosphate. D-Ribose 5-phosphate <=> D-Ribulose 5-phosphate (R01056, EC 5.3.1.6). Catalysed by ribose 5-phosphate isomerase A: MSMTP_1256.

Arginine biosynthesis, ornithine => arginine (module M00844, complete in this genome)
(1) Carbamoyl phosphate + L-Ornithine <=> L-Citrulline. Carbamoyl phosphate + L-Ornithine <=> Orthophosphate + L-Citrulline (R01398, EC 2.1.3.3). Catalysed by ornithine carbamoyltransferase: MSMTP_1149.
(2) L-Citrulline + L-Aspartate <=> N-(L-Arginino)succinate. ATP + L-Citrulline + L-Aspartate <=> AMP + Diphosphate + N-(L-Arginino)succinate (R01954, EC 6.3.4.5). Catalysed by argininosuccinate synthase: MSMTP_1432.
(3) N-(L-Arginino)succinate <=> L-Arginine + Fumarate. N-(L-Arginino)succinate <=> Fumarate + L-Arginine (R01086, EC 4.3.2.1). Catalysed by argininosuccinate lyase: MSMTP_0797.

Heme biosynthesis, archaea, siroheme => heme (module M00847, complete in this genome)
(1) Siroheme <=> 12,18-Didecarboxysiroheme. Siroheme <=> 12,18-Didecarboxysiroheme + 2 CO2 (R12000, EC 4.1.1.111). Catalysed by siroheme decarboxylase: MSMTP_2888, MSMTP_2889.
(2) 12,18-Didecarboxysiroheme <=> Fe-coproporphyrin III (R12001). Catalysed by Fe-coproporphyrin III synthase: MSMTP_2250.
(3) Fe-coproporphyrin III <=> Heme. Fe-coproporphyrin III + 2 S-Adenosyl-L-methionine <=> Heme + 2 CO2 + 2 5'-Deoxyadenosine + 2 L-Methionine (R12002, EC 1.3.98.6). Catalysed by AdoMet-dependent heme synthase: MSMTP_2890.

GDP-Man biosynthesis, Fru-6P => GDP-Man (module M01000, complete in this genome)
(1) D-Fructose 6-phosphate <=> D-Mannose 6-phosphate. D-Mannose 6-phosphate <=> D-Fructose 6-phosphate (R00772, EC 5.3.1.8). Catalysed by mannose-1-phosphate guanylyltransferase / mannose-6-phosphate isomerase: MSMTP_0721.
(2) D-Mannose 6-phosphate <=> D-Mannose 1-phosphate (R01818, EC 5.4.2.8). Catalysed by phosphomannomutase / phosphoglucomutase: MSMTP_3044.
(3) D-Mannose 1-phosphate <=> GDP-mannose. GTP + D-Mannose 1-phosphate <=> Diphosphate + GDP-mannose (R00885, EC 2.7.7.13). Catalysed by mannose-1-phosphate guanylyltransferase: MSMTP_2299; mannose-1-phosphate guanylyltransferase / mannose-6-phosphate isomerase: MSMTP_0721.

Cobalamin biosynthesis, anaerobic, uroporphyrinogen III => sirohydrochlorin => cobyrinate a,c-diamide (module M00924, partly present)
(1) Uroporphyrinogen III <=> Precorrin 2. 2 S-Adenosyl-L-methionine + Uroporphyrinogen III <=> 2 S-Adenosyl-L-homocysteine + Precorrin 2 (R03194, EC 2.1.1.107). Catalysed by uroporphyrin-III C-methyltransferase: MSMTP_2248.
(2) Precorrin 2 <=> Sirohydrochlorin. Precorrin 2 + NAD+ <=> Sirohydrochlorin + NADH + H+ (R03947, EC 1.3.1.76). Catalysed by precorrin-2 dehydrogenase: MSMTP_2887.
(3) Sirohydrochlorin <=> Cobalt-sirohydrochlorin. Sirohydrochlorin + Cobalt ion <=> Cobalt-sirohydrochlorin + 2 H+ (R05807, EC 4.99.1.3). Catalysed by sirohydrochlorin cobalto/nickelchelatase: MSMTP_0889, MSMTP_0890.
(4) Cobalt-sirohydrochlorin <=> Cobalt-factor III. Cobalt-sirohydrochlorin + S-Adenosyl-L-methionine <=> Cobalt-factor III + S-Adenosyl-L-homocysteine (R05808, EC 2.1.1.151). Catalysed by precorrin-2/cobalt-factor-2 C20-methyltransferase: MSMTP_0337.
(5) Cobalt-factor III <=> Cobalt-precorrin 4. S-Adenosyl-L-methionine + Cobalt-factor III + Reduced acceptor <=> S-Adenosyl-L-homocysteine + Cobalt-precorrin 4 + Acceptor (R11580, EC 2.1.1.272). Catalysed by precorrin-3B C17-methyltransferase / cobalt-factor III methyltransferase: MSMTP_0341.
(6) Cobalt-precorrin 4 <=> Cobalt-precorrin 5A. Cobalt-precorrin 4 + S-Adenosyl-L-methionine <=> Cobalt-precorrin 5A + S-Adenosyl-L-homocysteine (R05810, EC 2.1.1.271). Catalysed by precorrin-4/cobalt-precorrin-4 C11-methyltransferase: MSMTP_0338.
(7) Cobalt-precorrin 5A <=> Cobalt-precorrin 5B. Cobalt-precorrin 5A + H2O <=> Cobalt-precorrin 5B + Acetaldehyde (R07772, EC 3.7.1.12). Catalysed by cobalt-precorrin 5A hydrolase: MSMTP_0339, MSMTP_0340.
(8) Cobalt-precorrin 5B <=> Cobalt-precorrin 6. Cobalt-precorrin 5B + S-Adenosyl-L-methionine <=> Cobalt-precorrin 6 + S-Adenosyl-L-homocysteine (R07773, EC 2.1.1.195). Catalysed by cobalt-precorrin-5B (C1)-methyltransferase: MSMTP_2921.
(9) Cobalt-precorrin 6 <=> Cobalt-dihydro-precorrin 6. Reaction R05812. No gene is listed for this step.
(10) Cobalt-dihydro-precorrin 6 <=> Cobalt-precorrin 7. Cobalt-dihydro-precorrin 6 + S-Adenosyl-L-methionine <=> Cobalt-precorrin 7 + S-Adenosyl-L-homocysteine + CO2 (R07774, EC 2.1.1.196). Catalysed by cobalt-precorrin-6B (C15)-methyltransferase: MSMTP_0336.
(11) Cobalt-precorrin 7 <=> Cobalt-precorrin 8. Cobalt-precorrin 7 + S-Adenosyl-L-methionine <=> Cobalt-precorrin 8 + S-Adenosyl-L-homocysteine (R07775, EC 2.1.1.289). Catalysed by cobalt-precorrin-7 (C5)-methyltransferase: MSMTP_2922.
(12) Cobalt-precorrin 8 <=> Cobyrinate (R05814, EC 5.4.99.60). Catalysed by precorrin-8X/cobalt-precorrin-8 methylmutase: MSMTP_0342.
(13) Cobyrinate <=> Cob(II)yrinate a,c diamide. Cobyrinate + 2 L-Glutamine + 2 ATP + 2 H2O <=> Cob(II)yrinate a,c diamide + 2 L-Glutamate + 2 ADP + 2 Orthophosphate (R05815, EC 6.3.5.11). Catalysed by cobyrinic acid a,c-diamide synthase: MSMTP_3161.

De novo purine biosynthesis, PRPP + glutamine => IMP (module M00048, partly present)
(1) 5-Phospho-alpha-D-ribose 1-diphosphate + L-Glutamine <=> 5-Phosphoribosylamine. 5-Phosphoribosylamine + Diphosphate + L-Glutamate <=> L-Glutamine + 5-Phospho-alpha-D-ribose 1-diphosphate + H2O (R01072, EC 2.4.2.14). Catalysed by amidophosphoribosyltransferase: MSMTP_2340.
(2) 5-Phosphoribosylamine <=> 5'-Phosphoribosylglycinamide. ATP + 5-Phosphoribosylamine + Glycine <=> ADP + Orthophosphate + 5'-Phosphoribosylglycinamide (R04144, EC 6.3.4.13). Catalysed by phosphoribosylamine---glycine ligase: MSMTP_1150.
(3) 5'-Phosphoribosylglycinamide <=> 5'-Phosphoribosyl-N-formylglycinamide. 10-Formyltetrahydrofolate + 5'-Phosphoribosylglycinamide <=> Tetrahydrofolate + 5'-Phosphoribosyl-N-formylglycinamide (R04325, EC 2.1.2.2). Catalysed by phosphoribosylglycinamide formyltransferase 1: MSMTP_2361.
(4) 5'-Phosphoribosyl-N-formylglycinamide <=> 2-(Formamido)-N1-(5'-phosphoribosyl)acetamidine. ATP + 5'-Phosphoribosyl-N-formylglycinamide + L-Glutamine + H2O <=> ADP + Orthophosphate + 2-(Formamido)-N1-(5'-phosphoribosyl)acetamidine + L-Glutamate (R04463, EC 6.3.5.3). Catalysed by phosphoribosylformylglycinamidine synthase subunit PurS: MSMTP_1388; phosphoribosylformylglycinamidine synthase subunit PurQ / glutaminase: MSMTP_1389; phosphoribosylformylglycinamidine synthase subunit PurL: MSMTP_0491.
(5) 2-(Formamido)-N1-(5'-phosphoribosyl)acetamidine <=> Aminoimidazole ribotide. ATP + 2-(Formamido)-N1-(5'-phosphoribosyl)acetamidine <=> ADP + Orthophosphate + Aminoimidazole ribotide (R04208, EC 6.3.3.1). Catalysed by phosphoribosylformylglycinamidine cyclo-ligase: MSMTP_3141.
(6) Aminoimidazole ribotide <=> 5-Carboxyamino-1-(5-phospho-D-ribosyl)imidazole. Reaction R07404. No gene is listed for this step.
(7) 5-Carboxyamino-1-(5-phospho-D-ribosyl)imidazole <=> 1-(5-Phospho-D-ribosyl)-5-amino-4-imidazolecarboxylate (R07405, EC 5.4.99.18). Catalysed by 5-(carboxyamino)imidazole ribonucleotide mutase: MSMTP_2171.
(8) 1-(5-Phospho-D-ribosyl)-5-amino-4-imidazolecarboxylate <=> 1-(5'-Phosphoribosyl)-5-amino-4-(N-succinocarboxamide)-imidazole. ATP + 1-(5-Phospho-D-ribosyl)-5-amino-4-imidazolecarboxylate + L-Aspartate <=> ADP + Orthophosphate + 1-(5'-Phosphoribosyl)-5-amino-4-(N-succinocarboxamide)-imidazole (R04591, EC 6.3.2.6). Catalysed by phosphoribosylaminoimidazole-succinocarboxamide synthase: MSMTP_0495.
(9) 1-(5'-Phosphoribosyl)-5-amino-4-(N-succinocarboxamide)-imidazole <=> 1-(5'-Phosphoribosyl)-5-amino-4-imidazolecarboxamide. 1-(5'-Phosphoribosyl)-5-amino-4-(N-succinocarboxamide)-imidazole <=> Fumarate + 1-(5'-Phosphoribosyl)-5-amino-4-imidazolecarboxamide (R04559, EC 4.3.2.2). Catalysed by adenylosuccinate lyase: MSMTP_0423.
(10) 1-(5'-Phosphoribosyl)-5-amino-4-imidazolecarboxamide <=> 1-(5'-Phosphoribosyl)-5-formamido-4-imidazolecarboxamide. 10-Formyltetrahydrofolate + 1-(5'-Phosphoribosyl)-5-amino-4-imidazolecarboxamide <=> Tetrahydrofolate + 1-(5'-Phosphoribosyl)-5-formamido-4-imidazolecarboxamide (R04560, EC 2.1.2.3). Catalysed by phosphoribosylaminoimidazolecarboxamide formyltransferase / IMP cyclohydrolase: MSMTP_0466. Alternatively: Formate + ATP + 1-(5'-Phosphoribosyl)-5-amino-4-imidazolecarboxamide <=> ADP + Orthophosphate + 1-(5'-Phosphoribosyl)-5-formamido-4-imidazolecarboxamide (R06975, EC 6.3.4.23). Catalysed by 5-formaminoimidazole-4-carboxamide-1-(beta)-D-ribofuranosyl 5'-monophosphate synthetase: MSMTP_0909, MSMTP_3081.
(11) 1-(5'-Phosphoribosyl)-5-formamido-4-imidazolecarboxamide <=> IMP. IMP + H2O <=> 1-(5'-Phosphoribosyl)-5-formamido-4-imidazolecarboxamide (R01127, EC 3.5.4.10). Catalysed by phosphoribosylaminoimidazolecarboxamide formyltransferase / IMP cyclohydrolase: MSMTP_0466.

Reductive citrate cycle (Arnon-Buchanan cycle) (module M00173, partly present)
(1) Acetyl-CoA <=> Pyruvate. 2 Reduced ferredoxin + Acetyl-CoA + CO2 + 2 H+ <=> 2 Oxidized ferredoxin + Pyruvate + CoA (R01196, EC 1.2.7.1, 1.2.7.11). Catalysed by pyruvate ferredoxin oxidoreductase alpha subunit: MSMTP_3219; pyruvate ferredoxin oxidoreductase beta subunit: MSMTP_3220; pyruvate ferredoxin oxidoreductase delta subunit: MSMTP_3218; pyruvate ferredoxin oxidoreductase gamma subunit: MSMTP_3217; 2-oxoglutarate/2-oxoacid ferredoxin oxidoreductase subunit alpha: MSMTP_2270; 2-oxoglutarate/2-oxoacid ferredoxin oxidoreductase subunit beta: MSMTP_2271.
(2) Pyruvate <=> Phosphoenolpyruvate. ATP + Pyruvate + H2O <=> AMP + Phosphoenolpyruvate + Orthophosphate (R00199, EC 2.7.9.2). Catalysed by pyruvate, water dikinase: MSMTP_1307. Alternatively: ATP + Pyruvate + Orthophosphate <=> AMP + Phosphoenolpyruvate + Diphosphate (R00206, EC 2.7.9.1). Catalysed by pyruvate, orthophosphate dikinase: MSMTP_2862.
(3) Phosphoenolpyruvate <=> Oxaloacetate. Reaction R00345. No gene is listed for this step.
  Alternative to steps 2-3: Pyruvate <=> Oxaloacetate. ATP + Pyruvate + HCO3- <=> ADP + Orthophosphate + Oxaloacetate (R00344, EC 6.4.1.1). Catalysed by pyruvate carboxylase subunit A: MSMTP_2747; pyruvate carboxylase subunit B: MSMTP_2748.
(4) Oxaloacetate <=> (S)-Malate. (S)-Malate + NAD+ <=> Oxaloacetate + NADH + H+ (R00342, EC 1.1.1.37). Catalysed by malate dehydrogenase: MSMTP_2623.
(5) (S)-Malate <=> Fumarate. (S)-Malate <=> Fumarate + H2O (R01082, EC 4.2.1.2). Catalysed by fumarate hydratase subunit alpha: MSMTP_1766; fumarate hydratase subunit beta: MSMTP_1767; fumarate hydratase, class II: MSMTP_2145.
(6) Fumarate <=> Succinate. Quinone + Succinate <=> Hydroquinone + Fumarate (R02164, EC 1.3.5.1). Catalysed by succinate dehydrogenase flavoprotein subunit: MSMTP_2147; succinate dehydrogenase iron-sulfur subunit: MSMTP_2146.
(7) Succinate <=> Succinyl-CoA. Reaction R00405. No gene is listed for this step.
(8) Succinyl-CoA <=> 2-Oxoglutarate. 2 Reduced ferredoxin + Succinyl-CoA + CO2 + 2 H+ <=> 2 Oxidized ferredoxin + 2-Oxoglutarate + CoA (R01197, EC 1.2.7.11, 1.2.7.3). Catalysed by 2-oxoglutarate/2-oxoacid ferredoxin oxidoreductase subunit alpha: MSMTP_2270; 2-oxoglutarate/2-oxoacid ferredoxin oxidoreductase subunit beta: MSMTP_2271.
